One subsystem of 1018 (emmaatlls/git_repository_emma), a genome-scale metabolic model of an organism or community that the file does not name: 14 reactions and 18 genes.
The model file names no subsystems; reactions are grouped by the subsystem or pathway that their identifiers have in BiGG, VMH, KEGG or MetaCyc, so a group may be only a fragment of its pathway.

- D-Glucose 6-phosphate + NADP+ <=> 6-phospho-D-glucono-1,5-lactone + H+ + NADPH in the cytosol. Glucose 6-phosphate dehydrogenase (EC 1.1.1.363, 1.1.1.49), encoded by ALHEKM_05228.
- 6-phospho-D-glucono-1,5-lactone + H2O => 6-Phospho-D-gluconate + H+ in the cytosol. 6-phosphogluconolactonase (EC 3.1.1.31), encoded by ALHEKM_01257 or ALHEKM_04417.
- 6-Phospho-D-gluconate => 2-Dehydro-3-deoxy-D-gluconate 6-phosphate + H2O in the cytosol. 6-phosphogluconate dehydratase (EC 4.2.1.12), encoded by ALHEKM_02542 or ALHEKM_03066.
- 2-Dehydro-3-deoxy-D-gluconate 6-phosphate => Glyceraldehyde 3-phosphate + Pyruvate in the cytosol. 2-dehydro-3-deoxy-phosphogluconate aldolase (EC 4.1.2.14, 4.1.2.55), encoded by ALHEKM_02543.
- Glyceraldehyde 3-phosphate + Sedoheptulose 7-phosphate <=> D-Erythrose 4-phosphate + D-Fructose 6-phosphate in the cytosol. Transaldolase (EC 2.2.1.2), encoded by ALHEKM_05225.
- Sedoheptulose 1,7-bisphosphate <=> Dihydroxyacetone phosphate + D-Erythrose 4-phosphate in the cytosol. Sedoheptulose 1,7-bisphosphate D-glyceraldehyde-3-phosphate-lyase (EC 4.1.2.13), encoded by ALHEKM_06119.
- D-Erythrose 4-phosphate + D-Xylulose 5-phosphate <=> D-Fructose 6-phosphate + Glyceraldehyde 3-phosphate in the cytosol. Transketolase (EC 2.2.1.1), encoded by ALHEKM_06477 or (ALHEKM_01013 and ALHEKM_01014).
- Alpha-D-Ribose 5-phosphate + D-Xylulose 5-phosphate <=> Glyceraldehyde 3-phosphate + Sedoheptulose 7-phosphate in the cytosol. Transketolase (EC 2.2.1.1), encoded by ALHEKM_06477 or (ALHEKM_01013 and ALHEKM_01014).
- ATP + Sedoheptulose 7-phosphate => ADP + H+ + Sedoheptulose 1,7-bisphosphate in the cytosol. Phosphofructokinase (s7p) (EC 2.7.1.11), encoded by ALHEKM_06015.
- 6-Phospho-D-gluconate + NADP+ => CO2 + NADPH + D-Ribulose 5-phosphate in the cytosol. Phosphogluconate dehydrogenase (EC 1.1.1.351, 1.1.1.44), encoded by ALHEKM_06166.
- D-Ribulose 5-phosphate <=> D-Xylulose 5-phosphate in the cytosol. Ribulose 5-phosphate 3-epimerase (EC 5.1.3.1), encoded by ALHEKM_03867 or ALHEKM_05930.
- Alpha-D-Ribose 5-phosphate <=> D-Ribulose 5-phosphate in the cytosol. Ribose-5-phosphate isomerase (EC 5.3.1.6), encoded by ALHEKM_04098 or ALHEKM_04555.
- D-Glucose 6-phosphate <=> Beta D glucose 6 phosphate in the cytosol. Glucose 6 phosphate isomerase (EC 5.1.3.15, 5.3.1.9), encoded by ALHEKM_05224.
- Beta D glucose 6 phosphate + NADP+ => 6-phospho-D-glucono-1,5-lactone + H+ + NADPH in the cytosol. Beta-D-Glucose-6-phosphate NADP+ 1-oxoreductase (EC 1.1.1.363, 1.1.1.49), encoded by ALHEKM_05228.

Genes: ALHEKM_02543, ALHEKM_02542, ALHEKM_03066, ALHEKM_06119, ALHEKM_05228, ALHEKM_05224, ALHEKM_06166, ALHEKM_06015, ALHEKM_01257, ALHEKM_04417, ALHEKM_03867, ALHEKM_05930, ALHEKM_04098, ALHEKM_04555, ALHEKM_05225, ALHEKM_06477, ALHEKM_01013, ALHEKM_01014

Subsystem: Pentose phosphate pathway